# Cardiolipin Biosynthesis CL(i-13:0/a-15:0/18:2(9Z,11Z)/i-21:0)[rac] (SMP0417017)

Organism: Mus musculus
Category: Metabolite Pathway / Metabolic

## Summary
Cardiolipin (CL) is an important component of the inner mitochondrial membrane where it constitutes about 20% of the total lipid composition. It is essential for the optimal function of numerous enzymes that are involved in mitochondrial energy metabolism (Wikipedia). Cardiolipin biosynthesis occurs mainly in the mitochondria, but there also exists an alternative synthesis route for CDP-diacylglycerol that takes place in the endoplasmic reticulum. This second route may supplement this pathway. All membrane-localized enzymes are coloured dark green in the image. First, dihydroxyacetone phosphate (or glycerone phosphate) from glycolysis is used by the cytosolic enzyme glycerol-3-phosphate dehydrogenase [NAD(+)] to synthesize sn-glycerol 3-phosphate. Second, the mitochondrial outer membrane enzyme glycerol-3-phosphate acyltransferase esterifies an acyl-group to the sn-1 position of sn-glycerol 3-phosphate to form 1-acyl-sn-glycerol 3-phosphate (lysophosphatidic acid or LPA). Third, the enzyme 1-acyl-sn-glycerol-3-phosphate acyltransferase converts LPA into phosphatidic acid (PA or 1,2-diacyl-sn-glycerol 3-phosphate) by esterifying an acyl-group to the sn-2 position of the glycerol backbone. PA is then transferred to the inner mitochondrial membrane to continue cardiolipin synthesis. Fourth, magnesium-dependent phosphatidate cytidylyltransferase catalyzes the conversion of PA into CDP-diacylglycerol. Fifth, CDP-diacylglycerol--glycerol-3-phosphate 3-phosphatidyltransferase synthesizes phosphatidylglycerophosphate (PGP). Sixth, phosphatidylglycerophosphatase and protein-tyrosine phosphatase dephosphorylates PGP to form phosphatidylglycerol (PG). Last, cardiolipin synthase catalyzes the synthesis of cardiolipin by transferring a phosphatidyl group from a second CDP-diacylglycerol to PG. It requires a divalent metal cation cofactor.

## References
PMID 3027100, PMID 3755721, PMID 3015943, PMID 1721057, PMID 16682971, PMID 16141072